Pyruvate metabolism in an organism or community that the file does not name
Subsystem of 1496.3074.PATRIC.KEGGprot.bhi (csbl/cdifficile_diet_interactions), a genome-scale metabolic model of an organism or community that the file does not name. It holds 9 reactions and 26 genes.
The model file names no subsystems; reactions are grouped by the subsystem or pathway that their identifiers have in BiGG, VMH, KEGG or MetaCyc, so a group may be only a fragment of its pathway.
The model names genes by KEGG entries, such as cdf:CD630_11700. These are probably homologs, not this organism's own genes.

reaction | equation | compartment | EC | gene rule | PMID
rxn01057_c: Lactate Racemase | L-Lactate ⇌ D-Lactate | cytosol | 5.1.2.1 | cdf:CD630_11700 | -
rxn33079_c: Glyoxalase Ii | (R)-S-Lactoylglutathione + H2O ⇌ GSH + H+ + D-Lactate | cytosol | 3.1.2.6 | asul:DFR86_10350 or mzi:HWN40_01360 or cno:NT01CX_1846 or haxi:HAALTHF_35130n or paej:H70737_11670 or cdf:CD630_27420 or sdp:NCTC12225_02604 or hals:D7D81_11320 or roc:HF520_14930 or aaq:AOC05_04190 or ckl:CKL_3322 or cck:Ccar_10345 | -
rxn38132_c: (R)-S-Lactoylglutathione methylglyoxal-lyase (isomerizing) | (R)-S-Lactoylglutathione ⇌ GSH + 2-Oxopropanal | cytosol | 4.4.1.5 | efc:EFAU004_01644 or pdc:CDIF630_03933 or pdu:PDUR_27595 or cdf:CD630_11340 | -
rxn34235_c: D-Lactate Dehydrogenase | NAD + D-Lactate ⇌ NADH + Pyruvate + H+ | cytosol | 1.1.1.28 | cdf:CD630_03940 | -
rxn34258_c: Pyruvate Formate Lyase | Pyruvate + CoA ⇌ Acetyl-CoA + Formate | cytosol | 2.3.1.54 | cazo:G3A45_10220 or dhy:DESAM_21113 or pca:Pcar_1397 or cdf:CD630_07590 | -
rxn33266_c: ATP:pyruvate, water phosphotransferase | H2O + ATP + Pyruvate → Phosphate + AMP + Phosphoenolpyruvate + 3 H+ | cytosol | 2.7.9.2 | bsu:BSU35190 | -
rxn01667_c: NTP:pyruvate O2-phosphotransferase | NTP + Pyruvate ⇌ NDP + Phosphoenolpyruvate + H+ | cytosol | 2.7.1.40 | cdc:CD196_3170 | -
rxn20655_c: Ppdk | ATP + Phosphate + Pyruvate → PPi + AMP + Phosphoenolpyruvate + 2 H+ | cytosol | 2.7.9.1 | cdc:CD196_2254 | -
rxn37872_c: 'malic' enzyme | NAD + L-Malate ⇌ NADH + CO2 + Pyruvate | cytosol | 1.1.1.38, 1.1.1.39 | pdc:CDIF630_01141 | -